One subsystem of SRR9220605.asm1 (Gibbons-Lab/2021_microbiome_course_data), a genome-scale metabolic model of an organism or community that the file does not name: 7 reactions and 11 genes.
The model file names no subsystems; reactions are grouped by the subsystem or pathway that their identifiers have in BiGG, VMH, KEGG or MetaCyc, so a group may be only a fragment of its pathway.

reaction | equation | compartment | EC | gene rule | PMID
Iron transport from ferric dicitrate via ABC system  periplasm | ATP [cytosol] + Fe(III)dicitrate [periplasm] + H2O [cytosol] => ADP [cytosol] + Fe(III)dicitrate [cytosol] + H+ [cytosol] + Phosphate [cytosol] | several | - | k141_63_48 or (k141_388_20 and k141_388_21 and k141_388_22) | -
Ferric dicitrate chelation | 2 Citrate + Iron (Fe3+) <=> Fe(III)dicitrate | cytosol | - | none (spontaneous) | -
Ferric dicitrate reductase  fmn | 2 Fe(III)dicitrate + Reduced FMN => 4 Citrate + 2 Fe2+ + FMN C17H19N4O9P + 2 H+ | cytosol | - | k141_191_33 | -
Ferrypioverdine  Pputida specific  Ton dependent transport | Ferrypyoverdine P putida KT2440 specific [extracellular space] + H+ [periplasm] => Ferrypyoverdine P putida KT2440 specific [periplasm] + H+ [cytosol] | several | - | k141_216_21 and k141_216_22 and k141_53_599 | -
Ferrypyoverdine  dissociation reduction  Pputida specific | 2 Ferrypyoverdine P putida KT2440 specific + Reduced pyrroloquinoline-quinone <=> 2 Fe2+ + 2 H+ + Pyrroloquinoline-quinone + 2 Pyoverdine P putida specific | periplasm | - | - | -
Pyoverdine export system | ATP [cytosol] + H2O [cytosol] + Pyoverdine P putida specific [periplasm] => ADP [cytosol] + H+ [cytosol] + Phosphate [cytosol] + Pyoverdine P putida specific [extracellular space] | several | - | k141_153_61 and k141_153_62 and k141_371_36 | -
Ferripyoverdine complex formation  P putida KT2440 specific | Iron (Fe3+) + Pyoverdine P putida specific <=> Ferrypyoverdine P putida KT2440 specific | extracellular space | - | none (spontaneous) | -

Genes: k141_63_48, k141_388_20, k141_388_21, k141_388_22, k141_191_33, k141_216_21, k141_216_22, k141_53_599, k141_153_61, k141_153_62, k141_371_36

Subsystem: Iron uptake and metabolism